Starch and sucrose metabolism in Spirochaeta coccoides (strain ATCC BAA-1237 / DSM 17374 / SPN1)
Subsystem of Path2Models BMID000000141180, a genome-scale metabolic model of Spirochaeta coccoides (strain ATCC BAA-1237 / DSM 17374 / SPN1). It holds 20 reactions and 20 genes.
The model assigns no subsystems; reactions are grouped by the KEGG pathway of their KEGG reaction, so a group may be only a fragment of its pathway. Arrows are two-way because the pipeline did not curate directions.

- beta-D-fructofuranose 6-phosphate(2-) <-> alpha-D-glucose 6-phosphate(2-) in the intracellular. alpha-D-Glucose 6-phosphate ketol-isomerase (EC 5.3.1.9), encoded by Spico_0010 or Spico_1786.
- alpha-D-glucose 6-phosphate(2-) <-> alpha-D-glucose 1-phosphate(2-) in the intracellular. alpha-D-Glucose 1-phosphate 1,6-phosphomutase (EC 5.4.2.10, 5.4.2.2, 5.4.2.5, 5.4.2.6, 5.4.2.8), encoded by Spico_1017.
- H2O + UDP-D-glucose(2-) <-> 2 H(+) + UMP(2-) + alpha-D-glucose 1-phosphate(2-) in the intracellular. UDP-glucose glucophosphohydrolase (EC 3.6.1.45, 3.6.1.8, 3.6.1.9), encoded by Spico_0616.
- H(+) + ATP + alpha-D-glucose 1-phosphate(2-) <-> diphosphate(3-) + ADP-D-glucose in the intracellular. ATP:alpha-D-glucose-1-phosphate adenylyltransferase (EC 2.7.7.27), encoded by Spico_0936.
- linear maltodextrin + ADP <-> ADP-D-glucose + linear maltodextrin in the intracellular. ADP-glucose:1,4-alpha-D-glucan 4-alpha-D-glucosyltransferase (EC 2.4.1.21), encoded by Spico_0935.
- linear maltodextrin + alpha-D-glucose 1-phosphate(2-) <-> starch + phosphate in the intracellular. 1,4-alpha-D-Glucan:orthophosphate alpha-D-glucosyltransferase (EC 2.4.1.1), encoded by Spico_0240.
- starch + H2O <-> starch + alpha-D-glucose in the intracellular. 1,4-alpha-D-Glucan glucohydrolase (EC 3.2.1.10, 3.2.1.3), encoded by Spico_0768.
- H(+) + alpha-D-glucose 6-phosphate(2-) + ADP <-> ATP + alpha-D-glucose in the intracellular. ATP:alpha-D-glucose 6-phosphotransferase (EC 2.7.1.1, 2.7.1.2), encoded by Spico_0094 or Spico_1622 or Spico_1061.
- H2O + D-glucoside <-> a primary alcohol + alpha-D-glucose in the intracellular. D-Glucoside glucohydrolase (EC 3.2.1.21), encoded by Spico_0720 or Spico_0747.
- H2O + isomaltose <-> D-glucopyranose + alpha-D-glucose in the intracellular. Isomaltose 6-alpha-D-glucanohydrolase (EC 3.2.1.10, 3.2.1.21), encoded by Spico_0768.
- maltose + H2O <-> 2 alpha-D-glucose in the intracellular. maltose glucohydrolase (EC 3.2.1.20), encoded by Spico_0443 or Spico_1597.
- H2O + alpha-D-glucose 6-phosphate(2-) <-> phosphate + alpha-D-glucose in the intracellular. alpha-D-Glucose 6-phosphate phosphohydrolase (EC 3.1.3.9), encoded by Spico_0094 or Spico_1061 or Spico_1622.
- maltose <-> D-glucopyranose + linear maltodextrin in the intracellular. 1,4-alpha-D-Glucan:1,4-alpha-D-glucan 4-alpha-D-glycosyltransferase (EC 2.4.1.25), encoded by Spico_0443 or Spico_1597.
- sucrose + phosphate <-> beta-D-fructofuranose + alpha-D-glucose 1-phosphate(2-) in the intracellular. sucrose:phosphate alpha-D-glucosyltransferase (EC 2.4.1.7), encoded by Spico_0497.
- H(+) + ADP + beta-D-fructofuranose 6-phosphate(2-) <-> beta-D-fructofuranose + ATP in the intracellular. ATP:D-fructose 6-phosphotransferase (EC 2.7.1.1, 2.7.1.4), encoded by Spico_1061 or Spico_0946.
- H2O + a pectin <-> methanol + Pectate in the intracellular. Pectin pectylhydrolase (EC 3.1.1.11), encoded by Spico_0157.
- H2O + cellobiose <-> 2 beta-D-glucose in the intracellular. cellobiose glucohydrolase (EC 3.2.1.21), encoded by Spico_0720 or Spico_0747.
- H2O + Cellulose <-> beta-D-glucose + Cellulose in the intracellular. 1,4-beta-D-Glucan glucohydrolase (EC 3.2.1.21), encoded by Spico_0720 or Spico_0747.
- beta-D-glucose 1-phosphate(2-) <-> beta-D-glucose 6-phosphate(2-) in the intracellular. beta-D-Glucose 1-phosphate 1,6-phosphomutase (EC 5.4.2.6), encoded by Spico_1537.
- H2O + 1,4-beta-D-Xylan <-> D-xylose + 1,4-beta-D-Xylan in the intracellular. D-xylose xylohydrolase (EC 3.2.1.37), encoded by Spico_0671.

Genes: Spico_0010, Spico_1786, Spico_1017, Spico_0094, Spico_1622, Spico_1061, Spico_0157, Spico_0946, Spico_0616, Spico_0720, Spico_0747, Spico_0671, Spico_0936, Spico_1537, Spico_0240, Spico_0443, Spico_1597, Spico_0935, Spico_0497, Spico_0768